Flavonoid, isoflavonoid, and polyphenol metabolism in Salmonella enterica subsp enterica serovar Enteritidis str 648900 1 16
Subsystem of AGORA2 Salmonella enterica subsp enterica serovar Enteritidis str 648900 1 16, a genome-scale metabolic model of Salmonella enterica subsp enterica serovar Enteritidis str 648900 1 16, version 2.01. It holds 22 reactions and 21 genes.

1. S-Adenosyl-L-methionine:zymosterol C-methyltransferase (AMZMT)
   S-Adenosyl-L-methionine + zymosterol <-> S-Adenosyl-L-homocysteine + Fecosterol + proton  (cytosol)
   Genes: WP_000816247.1 or SEEE0116_RS45075

2. S-Adenosyl-L-methionine: Cycloartenol Methyltransferase (CARTNLMT)
   S-Adenosyl-L-methionine + Cycloartenol <-> 24-Methylenecycloartanol + S-Adenosyl-L-homocysteine + proton  (cytosol)
   Genes: WP_000816247.1 or SEEE0116_RS45075

3. S-Adenosyl-L-methionine:cytochrome-c-L-lysine N6-methyltransferase (CCLYSMT)
   Protein N6,N6-dimethyl-L-lysine + S-Adenosyl-L-methionine <-> Protein N6,N6,N6-trimethyl-L-lysine + S-Adenosyl-L-homocysteine  (cytosol)
   Genes: SEEE0116_RS25485

4. S-Adenosyl-L-methionine:calmodulin-L-lysine N6-methyltransferase (CLYSMT)
   S-Adenosyl-L-methionine + Calmodulin L-lysine <-> S-Adenosyl-L-homocysteine + Calmodulin N6-methyl-L-lysine + proton  (cytosol)
   Genes: SEEE0116_RS25485

5. S-adenosyl-L-methionine:16-methoxy-2,3-dihydro-3-hydroxytabersonine N-methyltransferase (MDHHTMT)
   16-Methoxy-2,3-dihydro-3-hydroxytabersonine + S-Adenosyl-L-methionine <-> S-Adenosyl-L-homocysteine + Deacetoxyvindoline + proton  (cytosol)
   Genes: WP_000805487.1 or SEEE0116_RS30110

6. S-Adenosyl-L-methionine:5,7,4-trihydroxyflavone 4-O-methyltransferase (SMTHFMT)
   S-Adenosyl-L-methionine + Apigenin <-> Acacetin + S-Adenosyl-L-homocysteine + proton  (cytosol)
   Genes: SEEE0116_RS39035 or WP_000098879.1

7. hydroxycinnamoyl-CoA:anthocyanidin 3,5-diglucoside 5-O-glucoside-6-O-hydroxycinnamoyltransferase (HCCOAHCLT)
   Caffeoyl-CoA + Pelargonidin 3,5-di-beta-D-glucoside <-> Coenzyme A + proton + Pelargonidin 3-glucoside 5-caffeoylglucoside  (cytosol)
   Genes: SEEE0116_RS40275

8. hydroxycinnamoyl-CoA:anthocyanidin 3,5-diglucoside 5-O-glucoside-6-O-hydroxycinnamoyltransferase (HCCOAHCMLT)
   Caffeoyl-CoA + Delphinidin 3,5-diglucoside <-> Coenzyme A + Delphinidin 3-glucoside 5-caffoyl-glucoside + proton  (cytosol)
   Genes: SEEE0116_RS40275

9. hydroxycinnamoyl-CoA:anthocyanidin 3,5-diglucoside 5-O-glucoside-6-O-hydroxycinnamoyltransferase (HCCOAHCT)
   4-coumaroyl-CoA(4-) + Pelargonidin 3,5-di-beta-D-glucoside <-> Pelargonidin 3-O-beta-D-glucoside 5-O-(6-coumaroyl-beta-D-glucoside) + Coenzyme A  (cytosol)
   Genes: SEEE0116_RS40275

10. hydroxycinnamoyl-CoA:anthocyanidin 3,5-diglucoside 5-O-glucoside-6-O-hydroxycinnamoyltransferase (HCLCOAHCT)
   4-coumaroyl-CoA(4-) + Delphinidin 3,5-diglucoside <-> Delphinidin 3-O-beta-D-glucoside 5-O-(6-coumaroyl-beta-D-glucoside) + Coenzyme A  (cytosol)
   Genes: SEEE0116_RS40275

11. hydroxycinnamoyl-CoA:anthocyanidin 3,5-diglucoside 5-O-glucoside-6-O-hydroxycinnamoyltransferase (HCMLCOAHCLT)
   Caffeoyl-CoA + Cyanin <-> Cyanidin 3-glucoside 5-caffeoylglucoside + Coenzyme A + proton  (cytosol)
   Genes: SEEE0116_RS40275

12. hydroxycinnamoyl-CoA:anthocyanidin 3,5-diglucoside 5-O-glucoside-6-O-hydroxycinnamoyltransferase (HCMLCOAHCT)
   4-coumaroyl-CoA(4-) + Cyanin <-> Cyanidin 3-O-beta-D-glucoside 5-O-(6-coumaroyl-beta-D-glucoside) + Coenzyme A  (cytosol)
   Genes: SEEE0116_RS40275

13. Kievitone-hydrate hydro-lyase (KVTNHHL)
   Kievitone hydrate <-> Water + Kievitone  (cytosol)
   Genes: SEEE0116_RS28805

14. 4-Methylumbelliferyl-acetate acylhydrolase (MBFRLAAH)
   4-Methylumbelliferyl acetate + Water <-> Acetate + proton + Hymecromone  (cytosol)
   Genes: WP_000801777.1 or SEEE0116_RS31550

15. Malonyl-CoA:anthranilate N-malonyltransferase (MCOAMT)
   anthranilate + Malonyl-CoA <-> Coenzyme A + N-Malonylanthranilate  (cytosol)
   Genes: WP_001186670.1 or SEEE0116_RS30270

16. (R)-mandelate:NAD+ 2-oxidoreductase (MNDLTOR)
   Nicotinamide adenine dinucleotide + (R)-Mandelate <-> Benzoylformate + proton + Nicotinamide adenine dinucleotide - reduced  (cytosol)
   Genes: SEEE0116_RS41845 or WP_000799940.1 or WP_001289141.1

17. RCH2NH2:oxygen oxidoreductase(deaminating)(flavin-containing) (OOR)
   Water + proton + O2 + RCH2NH2 -> Aldehyde + Hydrogen peroxide + Ammonium  (cytosol)
   Genes: WP_001094307.1

18. quercetin:oxygen 2,3-oxidoreductase (decyclizing) (QRCTNOR)
   O2 + Quercetin <-> 2-Protocatechoylphloroglucinolcarboxylate + carbon monoxide  (cytosol)
   Genes: WP_000639789.1 or WP_000809969.1

19. (R)-(+)-Citronellal:NAD+ Oxidoreductase (RCTRNLOR)
   Water + Nicotinamide adenine dinucleotide + (R)-(+)-Citronellal <-> Citronellate + 2 proton + Nicotinamide adenine dinucleotide - reduced  (cytosol)
   Genes: WP_001289141.1 or WP_000799940.1 or SEEE0116_RS41845

20. (S)-(-)-Citronellal:NAD+ Oxidoreductase (SCTRNLOR)
   Water + Nicotinamide adenine dinucleotide + (S)-3,7-Dimethyloct-6-enal <-> Citronellate + 2 proton + Nicotinamide adenine dinucleotide - reduced  (cytosol)
   Genes: WP_001289141.1 or WP_000799940.1 or SEEE0116_RS41845

21. violaxanthin-neoxanthin isomerase (epoxide-opening) (VXNTHNNI)
   Violaxanthin <-> Neoxanthin  (cytosol)
   Genes: SEEE0116_RS37235 or SEEE0116_RS33860

22. violaxanthin-neoxanthin isomerase (epoxide-opening) (VXTHNNXI)
   9-cis-Neoxanthin <-> 9-cis-Violaxanthin  (cytosol)
   Genes: SEEE0116_RS33860 or SEEE0116_RS37235

Genes: WP_000816247.1, SEEE0116_RS45075, SEEE0116_RS25485, SEEE0116_RS40275, SEEE0116_RS28805, WP_000801777.1, SEEE0116_RS31550, WP_001186670.1, SEEE0116_RS30270, WP_000805487.1, SEEE0116_RS30110, SEEE0116_RS41845, WP_000799940.1, WP_001289141.1, WP_001094307.1, WP_000639789.1, WP_000809969.1, SEEE0116_RS39035, WP_000098879.1, SEEE0116_RS37235, SEEE0116_RS33860